Shewanella_baltica_S32_bc27__testmultiplegenomes_RAST_fbamodel_SEED_model (TheMEMOLab/SalmonMicrobialGenomeAtlas_SMGA): Riboflavin metabolism
Organism: Shewanella baltica
9 reactions and 8 genes.
The model file names no subsystems; reactions are grouped by the subsystem or pathway that their identifiers have in BiGG, VMH, KEGG or MetaCyc, so a group may be only a fragment of its pathway.

1. D ribulose 5 phosphate formate lyase L 3 4 dihydroxybutan 2 one 4 phosphate forming (rxn05040_c0), EC 4.1.99.12
   D-Ribulose5-phosphate => Formate + H+ + 3-4-dihydroxy-2-butanone4-phosphate  (cytosol_0)
   Genes: Shewanella_baltica_S32_bc27__testmultiplegenomes.RAST.CDS.3345 or Shewanella_baltica_S32_bc27__testmultiplegenomes.RAST.CDS.145

2. 5 amino 6 D ribitylaminouracil butanedionetransferase (rxn03080_c0), EC 2.5.1.78
   4--1-D-Ribitylamino-5-aminouracil + 3-4-dihydroxy-2-butanone4-phosphate => 2 H2O + Phosphate + H+ + 6-7-Dimethyl-8--1-D-ribityllumazine  (cytosol_0)
   Genes: Shewanella_baltica_S32_bc27__testmultiplegenomes.RAST.CDS.3344

3. 6 7 Dimethyl 8 1 D ribityllumazine 6 7 dimethyl 8 1 D ribityllumazine 2 3 butanediyltransferase (rxn00048_c0), EC 2.5.1.9
   H+ + 2 6-7-Dimethyl-8--1-D-ribityllumazine => Riboflavin + 4--1-D-Ribitylamino-5-aminouracil  (cytosol_0)
   Genes: Shewanella_baltica_S32_bc27__testmultiplegenomes.RAST.CDS.2275 or Shewanella_baltica_S32_bc27__testmultiplegenomes.RAST.CDS.3346

4. ATP:riboflavin 5'-phosphotransferase (rxn00392_c0), EC 2.7.1.26
   ATP + Riboflavin <=> ADP + FMN + H+  (cytosol_0)
   Genes: Shewanella_baltica_S32_bc27__testmultiplegenomes.RAST.CDS.1122

5. ATP:FMN adenylyltransferase (rxn00122_c0), EC 2.7.7.2
   ATP + FMN => PPi + FAD  (cytosol_0)
   Genes: Shewanella_baltica_S32_bc27__testmultiplegenomes.RAST.CDS.1122

6. GTP 7 8 8 9 dihydrolase diphosphate forming (rxn00300_c0), EC 3.5.4.25
   3 H2O + GTP => PPi + Formate + 3 H+ + 2,5-Diamino-6-(5'-phosphoribosylamino)-4-pyrimidineone  (cytosol_0)
   Genes: Shewanella_baltica_S32_bc27__testmultiplegenomes.RAST.CDS.1694 or Shewanella_baltica_S32_bc27__testmultiplegenomes.RAST.CDS.3345

7. 2 5 Diamino 6 hydroxy 4 5 phosphoribosylamino pyrimidine 2 aminohydrolase (rxn02475_c0), EC 3.5.4.26
   H2O + H+ + 2,5-Diamino-6-(5'-phosphoribosylamino)-4-pyrimidineone => NH3 + 5-Amino-6--5-phosphoribosylaminouracil  (cytosol_0)
   Genes: Shewanella_baltica_S32_bc27__testmultiplegenomes.RAST.CDS.3347

8. 5-amino-6-(5-phosphoribitylamino)uracil:NADP+ 1'-oxidoreductase (rxn02474_c0), EC 1.1.1.193
   NADP + 5-Amino-6--5-phosphoribitylaminouracil <=> NADPH + H+ + 5-Amino-6--5-phosphoribosylaminouracil  (cytosol_0)
   Genes: Shewanella_baltica_S32_bc27__testmultiplegenomes.RAST.CDS.3347

9. 2,5-diamino-6-ribitylamino-4(3H)-pyrimidinone 5'-phosphate deaminase (rxn10506_c0), EC 3.5.4.-
   H2O + H+ + 2,5-diamino-6-ribitylamino-4(3H)-pyrimidinone 5'-phosphate => NH3 + 5-Amino-6--5-phosphoribitylaminouracil  (cytosol_0)
   Genes: Shewanella_baltica_S32_bc27__testmultiplegenomes.RAST.CDS.3347